RNA polymerase - Sinorhizobium meliloti BL225C
KEGG pathway smq03020
Organism: Sinorhizobium meliloti BL225C (Prokaryotes > Bacteria > Alphaproteobacteria > Sinorhizobium)
Projected from a reference pathway through KEGG orthologs, so not all of it need apply to this organism.
Only part of this genome's gene assignments is listed here.
Class: Genetic Information Processing > Transcription

Genes
  SinmeB_1008: DNA-directed RNA polymerase subunit alpha [K03040; EC 2.7.7.6]
  SinmeB_0975: DNA-directed RNA polymerase subunit beta [K03043; EC 2.7.7.6]
  SinmeB_0976: DNA-directed RNA polymerase subunit beta' [K03046; EC 2.7.7.6]
  SinmeB_0686: DNA-directed RNA polymerase subunit omega [K03060; EC 2.7.7.6]
